Transport, Inner Membrane in Streptomyces tsukubensis NRRL18488
Subsystem of EMBL GEMs Streptomyces tsukubensis NRRL18488, a genome-scale metabolic model of Streptomyces tsukubensis NRRL18488. It holds 135 reactions and 67 genes.
The model file names no subsystems; reactions are grouped by the subsystem or pathway that their identifiers have in BiGG, VMH, KEGG or MetaCyc, so a group may be only a fragment of its pathway.

- 1,2-Diacyl-sn-glycerol (didodecanoyl, n-C12:0) [periplasm] => 1,2-Diacyl-sn-glycerol (didodecanoyl, n-C12:0) [cytosol]. 1,2 diacylglycerol transport via flipping (periplasm to cytoplasm, n-C12:0), no gene assigned.
- 1,2-Diacyl-sn-glycerol (ditetradec-7-enoyl, n-C14:1) [periplasm] => 1,2-Diacyl-sn-glycerol (ditetradec-7-enoyl, n-C14:1) [cytosol]. 1,2 diacylglycerol transport via flipping (periplasm to cytoplasm, n-C14:1), no gene assigned.
- 1,2-Diacyl-sn-glycerol (dihexadecanoyl, n-C16:0) [periplasm] => 1,2-Diacyl-sn-glycerol (dihexadecanoyl, n-C16:0) [cytosol]. 1,2 diacylglycerol transport via flipping (periplasm to cytoplasm, n-C16:0), no gene assigned.
- 1,2-Diacyl-sn-glycerol (dihexadec-9-enoyl, n-C16:1) [periplasm] => 1,2-Diacyl-sn-glycerol (dihexadec-9-enoyl, n-C16:1) [cytosol]. 1,2 diacylglycerol transport via flipping (periplasm to cytoplasm, n-C16:1), no gene assigned.
- 1,2-Diacyl-sn-glycerol (dioctadecanoyl, n-C18:0) [periplasm] => 1,2-Diacyl-sn-glycerol (dioctadecanoyl, n-C18:0) [cytosol]. 1,2 diacylglycerol transport via flipping (periplasm to cytoplasm, n-C18:0), no gene assigned.
- 1,2-Diacyl-sn-glycerol (dioctadec-11-enoyl, n-C18:1) [periplasm] => 1,2-Diacyl-sn-glycerol (dioctadec-11-enoyl, n-C18:1) [cytosol]. 1,2 diacylglycerol transport via flipping (periplasm to cytoplasm, n-C18:1), no gene assigned.
- 2-Acyl-sn-glycero-3-phosphoethanolamine (n-C12:0) [periplasm] => 2-Acyl-sn-glycero-3-phosphoethanolamine (n-C12:0) [cytosol]. 2-Acyl-sn-glycero-3-phosphoethanolamine (n-C12:0) transporter via facilitated diffusion (periplasm), no gene assigned.
- 2-Acyl-sn-glycero-3-phosphoethanolamine (n-C14:0) [periplasm] => 2-Acyl-sn-glycero-3-phosphoethanolamine (n-C14:0) [cytosol]. 2-Acyl-sn-glycero-3-phosphoethanolamine (n-C14:0) transporter via facilitated diffusion (periplasm), no gene assigned.
- 2-Acyl-sn-glycero-3-phosphoethanolamine (n-C14:1) [periplasm] => 2-Acyl-sn-glycero-3-phosphoethanolamine (n-C14:1) [cytosol]. 2-Acyl-sn-glycero-3-phosphoethanolamine (n-C14:1) transporter via facilitated diffusion (periplasm), no gene assigned.
- 2-Acyl-sn-glycero-3-phosphoethanolamine (n-C16:0) [periplasm] => 2-Acyl-sn-glycero-3-phosphoethanolamine (n-C16:0) [cytosol]. 2-Acyl-sn-glycero-3-phosphoethanolamine (n-C16:0) transporter via facilitated diffusion (periplasm), no gene assigned.
- 2-Acyl-sn-glycero-3-phosphoethanolamine (n-C16:1) [periplasm] => 2-Acyl-sn-glycero-3-phosphoethanolamine (n-C16:1) [cytosol]. 2-Acyl-sn-glycero-3-phosphoethanolamine (n-C16:1) transporter via facilitated diffusion (periplasm), no gene assigned.
- 2-Acyl-sn-glycero-3-phosphoethanolamine (n-C18:0) [periplasm] => 2-Acyl-sn-glycero-3-phosphoethanolamine (n-C18:0) [cytosol]. 2-Acyl-sn-glycero-3-phosphoethanolamine (n-C18:0) transporter via facilitated diffusion (periplasm), no gene assigned.
- 2-Acyl-sn-glycero-3-phosphoethanolamine (n-C18:1) [periplasm] => 2-Acyl-sn-glycero-3-phosphoethanolamine (n-C18:1) [cytosol]. 2-Acyl-sn-glycero-3-phosphoethanolamine (n-C18:1) transporter via facilitated diffusion (periplasm), no gene assigned.
- 2-Acyl-sn-glycero-3-phosphoglycerol (n-C12:0) [periplasm] => 2-Acyl-sn-glycero-3-phosphoglycerol (n-C12:0) [cytosol]. 2-Acyl-sn-glycero-3-phosphoglycerol (n-C12:0) transporter via facilitated diffusion (periplasm), no gene assigned.
- 2-Acyl-sn-glycero-3-phosphoglycerol (n-C14:0) [periplasm] => 2-Acyl-sn-glycero-3-phosphoglycerol (n-C14:0) [cytosol]. 2-Acyl-sn-glycero-3-phosphoglycerol (n-C14:0) transporter via facilitated diffusion (periplasm), no gene assigned.
- 2-Acyl-sn-glycero-3-phosphoglycerol (n-C14:1) [periplasm] => 2-Acyl-sn-glycero-3-phosphoglycerol (n-C14:1) [cytosol]. 2-Acyl-sn-glycero-3-phosphoglycerol (n-C14:1) transporter via facilitated diffusion (periplasm), no gene assigned.
- 2-Acyl-sn-glycero-3-phosphoglycerol (n-C16:0) [periplasm] => 2-Acyl-sn-glycero-3-phosphoglycerol (n-C16:0) [cytosol]. 2-Acyl-sn-glycero-3-phosphoglycerol (n-C16:0) transporter via facilitated diffusion (periplasm), no gene assigned.
- 2-Acyl-sn-glycero-3-phosphoglycerol (n-C16:1) [periplasm] => 2-Acyl-sn-glycero-3-phosphoglycerol (n-C16:1) [cytosol]. 2-Acyl-sn-glycero-3-phosphoglycerol (n-C16:1) transporter via facilitated diffusion (periplasm), no gene assigned.
- 2-Acyl-sn-glycero-3-phosphoglycerol (n-C18:0) [periplasm] => 2-Acyl-sn-glycero-3-phosphoglycerol (n-C18:0) [cytosol]. 2-Acyl-sn-glycero-3-phosphoglycerol (n-C18:0) transporter via facilitated diffusion (periplasm), no gene assigned.
- 2-Acyl-sn-glycero-3-phosphoglycerol (n-C18:1) [periplasm] => 2-Acyl-sn-glycero-3-phosphoglycerol (n-C18:1) [cytosol]. 2-Acyl-sn-glycero-3-phosphoglycerol (n-C18:1) transporter via facilitated diffusion (periplasm), no gene assigned.
- H+ [periplasm] + 2-Dehydro-D-gluconate [periplasm] => H+ [cytosol] + 2-Dehydro-D-gluconate [cytosol]. 2DHGLCNkt tpp, no gene assigned.
- H+ [periplasm] + 4-Hydroxybenzaldehyde [periplasm] => H+ [cytosol] + 4-Hydroxybenzaldehyde [cytosol]. 4-hydroxybenzoaldehyde transport in via proton symport  (periplasm), no gene assigned.
- H+ [periplasm] + 4-Hydroxyphenylacetate [periplasm] => H+ [cytosol] + 4-Hydroxyphenylacetate [cytosol]. 4 hydroxyphenylacetate transport in via proton symport periplasm, encoded by B7R87_RS28070.
- 4-Aminobutanoate [periplasm] + H+ [periplasm] => 4-Aminobutanoate [cytosol] + H+ [cytosol]. 4-aminobutyrate transport in via proton symport (periplasm), encoded by B7R87_RS09330.
- Acetate [periplasm] + H+ [periplasm] <=> Acetate [cytosol] + H+ [cytosol]. Acetate reversible transport via proton symport (periplasm), encoded by B7R87_RS30885.
- Acetate [periplasm] + Sodium [periplasm] <=> Acetate [cytosol] + Sodium [cytosol]. Na+/Acetate symport (periplasm), encoded by B7R87_RS30885.
- Adenine [periplasm] + H+ [periplasm] <=> Adenine [cytosol] + H+ [cytosol]. Adenine transport via proton symport (reversible) (periplasm), encoded by B7R87_RS13290.
- Adenosine [periplasm] + H+ [periplasm] <=> Adenosine [cytosol] + H+ [cytosol]. Adenosine transport in via proton symport (periplasm), no gene assigned.
- 2-Oxoglutarate [periplasm] + H+ [periplasm] <=> 2-Oxoglutarate [cytosol] + H+ [cytosol]. 2-oxoglutarate reversible transport via symport (periplasm), encoded by B7R87_RS24450.
- ATP [cytosol] + H2O [cytosol] + D-Alanyl-D-alanine [periplasm] => ADP [cytosol] + D-Alanyl-D-alanine [cytosol] + H+ [cytosol] + Phosphate [cytosol]. D-alanyl-D-alanine (DalaDala) transport via ABC system (periplasm), encoded by (B7R87_RS29890 and B7R87_RS29875 and B7R87_RS18205 and B7R87_RS04920 and WP_078902477.1) or (B7R87_RS25155 and B7R87_RS24175 and WP_006346819.1 and B7R87_RS18200 and B7R87_RS24155) or (B7R87_RS25155 and B7R87_RS22220 and WP_006346819.1 and B7R87_RS18200 and B7R87_RS24155) or (B7R87_RS25155 and B7R87_RS22220 and B7R87_RS18200 and B7R87_RS18195 and B7R87_RS24155) or (B7R87_RS24175 and WP_006346819.1 and B7R87_RS18200 and B7R87_RS24155 and B7R87_RS04920).
- L-Alanine [periplasm] + H+ [periplasm] => L-Alanine [cytosol] + H+ [cytosol]. L-alanine transport in via proton symport (periplasm), encoded by B7R87_RS10365.
- ATP [cytosol] + H2O [cytosol] + L-Arginine [periplasm] => ADP [cytosol] + L-Arginine [cytosol] + H+ [cytosol] + Phosphate [cytosol]. L-arginine transport via ABC system (periplasm) (EC 3.6.3.21), encoded by WP_006350893.1 and B7R87_RS22860.
- Phosphoenolpyruvate [cytosol] + L-Ascorbate [periplasm] => L-ascorbate-6-phosphate [cytosol] + Pyruvate [cytosol]. L-ascorbate transport via PEP:Pyr PTS (periplasm), no gene assigned.
- H+ [periplasm] + Pyruvate [periplasm] <=> H+ [cytosol] + Pyruvate [cytosol]. Pyruvate reversible transport via proton symport (periplasm), encoded by B7R87_RS30885.
- L-Asparagine [periplasm] + H+ [periplasm] <=> L-Asparagine [cytosol] + H+ [cytosol]. L-asparagine reversible transport via proton symport (periplasm), encoded by B7R87_RS05055.
- Arsenite [cytosol] + Sodium [periplasm] => Sodium [cytosol] + Arsenite [periplasm]. Arsenite transporter via sodium antiport (periplasm), encoded by arsB.
- Arsenite [cytosol] + ATP [cytosol] + H2O [cytosol] => ADP [cytosol] + H+ [cytosol] + Phosphate [cytosol] + Arsenite [periplasm]. Arsenite efflux via ATP hydrolysis (periplasm) (EC 3.6.3.16), encoded by B7R87_RS02450.
- Beta-Alanine [periplasm] + H+ [periplasm] => Beta-Alanine [cytosol] + H+ [cytosol]. Beta-alanine transport in via proton symport (periplasm), encoded by B7R87_RS10365.
- ATP [cytosol] + H2O [cytosol] + Butanesulfonate [periplasm] => ADP [cytosol] + Butanesulfonate [cytosol] + H+ [cytosol] + Phosphate [cytosol]. Butanesulfonate transport via ABC system (periplasm), encoded by B7R87_RS27395 and B7R87_RS27385 and B7R87_RS27390.
- Butyrate (n-C4:0) [periplasm] + H+ [periplasm] <=> Butyrate (n-C4:0) [cytosol] + H+ [cytosol]. Butyrate transport via proton symport, reversible (periplasm), encoded by B7R87_RS30885.
- Butyrate (n-C4:0) [periplasm] + Sodium [periplasm] => Butyrate (n-C4:0) [cytosol] + Sodium [cytosol]. Butyrate transport via sodium symport (periplasm), encoded by B7R87_RS30885.
- H+ [periplasm] + Benzaldehyde [periplasm] => H+ [cytosol] + Benzaldehyde [cytosol]. Benzaldehyde transport in via proton symport (periplasm), no gene assigned.
- ATP [cytosol] + H2O [cytosol] + Calcium [periplasm] => ADP [cytosol] + Calcium [cytosol] + H+ [cytosol] + Phosphate [cytosol]. Calcium transport via ABC system (periplasm) (EC 3.6.3.8), encoded by B7R87_RS13300 or WP_006350701.1.
- Phosphoenolpyruvate [cytosol] + Cellobiose [extracellular space] => Pyruvate [cytosol] + 6pgg c [cytosol]. Cellobiose transport via PEPPyr PTS, no gene assigned.
- ATP [cytosol] + H2O [cytosol] + Cys-Gly [periplasm] => ADP [cytosol] + Cys-Gly [cytosol] + H+ [cytosol] + Phosphate [cytosol]. L-Cysteinylglycine (Cys-Gly) transport via ABC system (periplasm), encoded by (B7R87_RS25155 and B7R87_RS24175 and WP_006346819.1 and B7R87_RS18200 and B7R87_RS24155) or (B7R87_RS25155 and B7R87_RS22220 and WP_006346819.1 and B7R87_RS18200 and B7R87_RS24155) or (B7R87_RS25155 and B7R87_RS22220 and B7R87_RS18200 and B7R87_RS18195 and B7R87_RS24155) or (B7R87_RS24175 and WP_006346819.1 and B7R87_RS18200 and B7R87_RS24155 and B7R87_RS04920).
- Phosphoenolpyruvate [cytosol] + N,N'-diacetylchitobiose [periplasm] => Diacetylchitobiose-6-phosphate [cytosol] + Pyruvate [cytosol]. Chitobiose transport via PEP:Pyr PTS (periplasm), encoded by ptsP.
- Citrate [periplasm] + H+ [periplasm] => Citrate [cytosol] + H+ [cytosol]. CITt kt, encoded by B7R87_RS05155.
- CO2 [periplasm] <=> CO2 [cytosol]. CO2 transporter via diffusion (periplasm), spontaneous (no gene).
- Cytidine [periplasm] + H+ [periplasm] <=> Cytidine [cytosol] + H+ [cytosol]. Cytidine transport in via proton symport (periplasm), no gene assigned.
- D-Alanine [periplasm] + H+ [periplasm] => D-Alanine [cytosol] + H+ [cytosol]. D-alanine transport in via proton symport (periplasm), encoded by B7R87_RS10365.
- H+ [periplasm] + D-Serine [periplasm] => H+ [cytosol] + D-Serine [cytosol]. D-serine transport in via proton symport (periplasm), encoded by B7R87_RS10365.
- ATP [cytosol] + H2O [cytosol] + Ethanesulfonate [periplasm] => ADP [cytosol] + Ethanesulfonate [cytosol] + H+ [cytosol] + Phosphate [cytosol]. Ethanesulfonate transport via ABC system (periplasm), encoded by B7R87_RS27395 and B7R87_RS27385 and B7R87_RS27390.
- Ethanol [periplasm] <=> Ethanol [cytosol]. Ethanol reversible transport via diffusion (periplasm), spontaneous (no gene).
- GTP [cytosol] + H2O [cytosol] + Fe2+ [periplasm] => Fe2+ [cytosol] + GDP [cytosol] + H+ [cytosol] + Phosphate [cytosol]. Iron (II) transport via ABC system (GTP) (periplasm), encoded by obgE.
- GTP [cytosol] + H2O [cytosol] + Fe3+ [periplasm] => Fe3+ [cytosol] + GDP [cytosol] + H+ [cytosol] + Phosphate [cytosol]. Iron (III) transport via ABC system (GTP) (periplasm), encoded by obgE.
- ATP [cytosol] + Enterochelin [cytosol] + H2O [cytosol] => ADP [cytosol] + H+ [cytosol] + Phosphate [cytosol] + Enterochelin [periplasm]. Enterochelin transport2 via ABC system periplasm, encoded by B7R87_RS09820.
- Enterochelin [cytosol] + H+ [periplasm] => H+ [cytosol] + Enterochelin [periplasm]. Enterochelin transport (secretion), encoded by B7R87_RS07815.
- ATP [cytosol] + H2O [cytosol] + Glycerophosphoglycerol [periplasm] => ADP [cytosol] + Glycerophosphoglycerol [cytosol] + H+ [cytosol] + Phosphate [cytosol]. Sn-glycerol-3-phosphoglycerol transport via ABC system (periplasm), no gene assigned.
- D-Galactose [periplasm] + H+ [periplasm] => D-Galactose [cytosol] + H+ [cytosol]. D-galactose transport in via proton symport (periplasm), encoded by B7R87_RS15215.
- D-Galacturonate [periplasm] + H+ [periplasm] <=> D-Galacturonate [cytosol] + H+ [cytosol]. D-galacturonate transport via proton symport, reversible (periplasm), encoded by WP_006346390.1.
- D-Gluconate [periplasm] + H+ [periplasm] <=> D-Gluconate [cytosol] + H+ [cytosol]. D-gluconate transport via proton symport, reversible (periplasm), encoded by B7R87_RS05070 or WP_040914581.1.
- D-Glucose [periplasm] + H+ [periplasm] => D-Glucose [cytosol] + H+ [cytosol]. D-glucose transport in via proton symport (periplasm), encoded by B7R87_RS24715 or B7R87_RS15215.
- D-Glucuronate [periplasm] + H+ [periplasm] <=> D-Glucuronate [cytosol] + H+ [cytosol]. D-glucuronate transport via proton symport, reversible (periplasm), encoded by WP_006346390.1.
- Glycerol [cytosol] <=> Glycerol [periplasm]. Glycerol transport via channel (periplasm), spontaneous (no gene).
- Glycine [periplasm] + H+ [periplasm] => Glycine [cytosol] + H+ [cytosol]. Glycine transport in via proton symport (periplasm), encoded by B7R87_RS10365.
- ATP [cytosol] + H2O [cytosol] + Reduced glutathione [periplasm] => ADP [cytosol] + Reduced glutathione [cytosol] + H+ [cytosol] + Phosphate [cytosol]. Reduced glutathione via ABC system (periplasm), encoded by (B7R87_RS24175 and B7R87_RS18205 and B7R87_RS04720 and WP_006350929.1) or (B7R87_RS18210 and B7R87_RS18205 and B7R87_RS04720 and WP_006350927.1) or (B7R87_RS18205 and B7R87_RS04720 and WP_006350927.1 and WP_006350929.1).
- Guanine [periplasm] + H+ [periplasm] => Guanine [cytosol] + H+ [cytosol]. Guanine transport in via proton symport (periplasm), encoded by B7R87_RS13290.
- H2O [periplasm] <=> H2O [cytosol]. H2O transport via diffusion (periplasm), spontaneous (no gene).
- H2 [periplasm] <=> H2 [cytosol]. Hydrogen transport diffusion (periplasm), spontaneous (no gene).
- H+ [periplasm] + Hexanoate (n-C6:0) [periplasm] <=> H+ [cytosol] + Hexanoate (n-C6:0) [cytosol]. Hexanoate transport via proton symport, reversible (periplasm), no gene assigned.
- ATP [cytosol] + H2O [cytosol] + L-Histidine [periplasm] => ADP [cytosol] + H+ [cytosol] + L-Histidine [cytosol] + Phosphate [cytosol]. L-histidine transport via ABC system (periplasm) (EC 3.6.3.21), encoded by WP_006350893.1 and B7R87_RS22860.
- H+ [periplasm] + Hypoxanthine [periplasm] => H+ [cytosol] + Hypoxanthine [cytosol]. Hypoxanthine transport in via proton symport (periplasm), encoded by B7R87_RS13290.
- H+ [periplasm] + Isocitrate [periplasm] <=> H+ [cytosol] + Isocitrate [cytosol]. ICITt kt, encoded by B7R87_RS05155.
- ATP [cytosol] + H2O [cytosol] + Isethionic acid [periplasm] => ADP [cytosol] + H+ [cytosol] + Isethionic acid [cytosol] + Phosphate [cytosol]. Isethionate transport via ABC system (periplasm), encoded by B7R87_RS27395 and B7R87_RS27385 and B7R87_RS27390.
- Lactose [cytosol] + H+ [periplasm] => H+ [cytosol] + Lactose [periplasm]. Lactose transport via proton aniport (periplasm), encoded by WP_006349283.1.
- ATP [cytosol] + H2O [cytosol] + L-Lysine [periplasm] => ADP [cytosol] + H+ [cytosol] + L-Lysine [cytosol] + Phosphate [cytosol]. L-lysine transport via ABC system (periplasm) (EC 3.6.3.21), encoded by WP_006350893.1 and B7R87_RS22860.
- Methanol [periplasm] <=> Methanol [cytosol]. Methanol reversible transport via diffusion (periplasm), spontaneous (no gene).
- ATP [cytosol] + H2O [cytosol] + Methanesulfonate [periplasm] => ADP [cytosol] + H+ [cytosol] + Methanesulfonate [cytosol] + Phosphate [cytosol]. Methanesulfonate transport via ABC system (periplasm), encoded by B7R87_RS27395 and B7R87_RS27385 and B7R87_RS27390.
- Formate [cytosol] + Oxalate [periplasm] <=> Oxalate [cytosol] + Formate [periplasm]. Oxalate:Formate antiporter (periplasm), no gene assigned.
- ATP [cytosol] + H2O [cytosol] + 1,2-didodecanoyl-sn-glycerol 3-phosphate [cytosol] => ADP [cytosol] + H+ [cytosol] + Phosphate [cytosol] + 1,2-didodecanoyl-sn-glycerol 3-phosphate [periplasm]. Phosphatidate transport via ABC system (n-C12:0, periplasm), encoded by B7R87_RS08695.
- ATP [cytosol] + H2O [cytosol] + 1,2-ditetradecanoyl-sn-glycerol 3-phosphate [cytosol] => ADP [cytosol] + H+ [cytosol] + Phosphate [cytosol] + 1,2-ditetradecanoyl-sn-glycerol 3-phosphate [periplasm]. Phosphatidate transport via ABC system (n-C14:0, periplasm), encoded by B7R87_RS08695.
- ATP [cytosol] + H2O [cytosol] + 1,2-ditetradec-7-enoyl-sn-glycerol 3-phosphate [cytosol] => ADP [cytosol] + H+ [cytosol] + Phosphate [cytosol] + 1,2-ditetradec-7-enoyl-sn-glycerol 3-phosphate [periplasm]. Phosphatidate transport via ABC system (n-C14:1, periplasm), encoded by B7R87_RS08695.
- ATP [cytosol] + H2O [cytosol] + 1,2-dihexadecanoyl-sn-glycerol 3-phosphate [cytosol] => ADP [cytosol] + H+ [cytosol] + Phosphate [cytosol] + 1,2-dihexadecanoyl-sn-glycerol 3-phosphate [periplasm]. Phosphatidate transport via ABC system (n-C16:0, periplasm), encoded by B7R87_RS08695.
- ATP [cytosol] + H2O [cytosol] + 1,2-dihexadec-9-enoyl-sn-glycerol 3-phosphate [cytosol] => ADP [cytosol] + H+ [cytosol] + Phosphate [cytosol] + 1,2-dihexadec-9-enoyl-sn-glycerol 3-phosphate [periplasm]. Phosphatidate transport via ABC system (n-C16:1, periplasm), encoded by B7R87_RS08695.
- ATP [cytosol] + H2O [cytosol] + 1,2-dioctadecanoyl-sn-glycerol 3-phosphate [cytosol] => ADP [cytosol] + H+ [cytosol] + Phosphate [cytosol] + 1,2-dioctadecanoyl-sn-glycerol 3-phosphate [periplasm]. Phosphatidate transport via ABC system (n-C18:0, periplasm), encoded by B7R87_RS08695.
- ATP [cytosol] + H2O [cytosol] + 1,2-dioctadec-11-enoyl-sn-glycerol 3-phosphate [cytosol] => ADP [cytosol] + H+ [cytosol] + Phosphate [cytosol] + 1,2-dioctadec-11-enoyl-sn-glycerol 3-phosphate [periplasm]. Phosphatidate transport via ABC system (n-C18:1, periplasm), encoded by B7R87_RS08695.
- Sodium [periplasm] + Phenylacetic acid [periplasm] <=> Sodium [cytosol] + Phenylacetic acid [cytosol]. Phenylacetic acid transport via sodium symport MSF, no gene assigned.
- ATP [cytosol] + H2O [cytosol] + Phosphatidylethanolamine (didodecanoyl, n-C12:0) [cytosol] => ADP [cytosol] + H+ [cytosol] + Phosphate [cytosol] + Phosphatidylethanolamine (didodecanoyl, n-C12:0) [periplasm]. Phosphatidylethanolamine transport via ABC system (n-C12:0, periplasm), encoded by B7R87_RS23665 or B7R87_RS08695.
- ATP [cytosol] + H2O [cytosol] + Phosphatidylethanolamine (ditetradecanoyl, n-C14:0) [cytosol] => ADP [cytosol] + H+ [cytosol] + Phosphate [cytosol] + Phosphatidylethanolamine (ditetradecanoyl, n-C14:0) [periplasm]. Phosphatidylethanolamine transport via ABC system (n-C14:0, periplasm), encoded by B7R87_RS08695.
- ATP [cytosol] + H2O [cytosol] + Phosphatidylethanolamine (ditetradec-7-enoyl, n-C14:1) [cytosol] => ADP [cytosol] + H+ [cytosol] + Phosphate [cytosol] + Phosphatidylethanolamine (ditetradec-7-enoyl, n-C14:1) [periplasm]. Phosphatidylethanolamine transport via ABC system (n-C14:1, periplasm), encoded by B7R87_RS08695.
- ATP [cytosol] + H2O [cytosol] + Phosphatidylethanolamine (dihexadecanoyl, n-C16:0) [cytosol] => ADP [cytosol] + H+ [cytosol] + Phosphate [cytosol] + Phosphatidylethanolamine (dihexadecanoyl, n-C16:0) [periplasm]. Phosphatidylethanolamine transport via ABC system (n-C16:0, periplasm), encoded by B7R87_RS23665 or B7R87_RS08695.
- ATP [cytosol] + H2O [cytosol] + Phosphatidylethanolamine (dihexadec-9enoyl, n-C16:1) [cytosol] => ADP [cytosol] + H+ [cytosol] + Phosphate [cytosol] + Phosphatidylethanolamine (dihexadec-9enoyl, n-C16:1) [periplasm]. Phosphatidylethanolamine transport via ABC system (n-C16:1, periplasm), encoded by B7R87_RS23665 or B7R87_RS08695.
- ATP [cytosol] + H2O [cytosol] + Phosphatidylethanolamine (dioctadecanoyl, n-C18:0) [cytosol] => ADP [cytosol] + H+ [cytosol] + Phosphate [cytosol] + Phosphatidylethanolamine (dioctadecanoyl, n-C18:0) [periplasm]. Phosphatidylethanolamine transport via ABC system (n-C18:0, periplasm), encoded by B7R87_RS23665 or B7R87_RS08695.
- ATP [cytosol] + H2O [cytosol] + Phosphatidylethanolamine (dioctadec-11-enoyl, n-C18:1) [cytosol] => ADP [cytosol] + H+ [cytosol] + Phosphate [cytosol] + Phosphatidylethanolamine (dioctadec-11-enoyl, n-C18:1) [periplasm]. Phosphatidylethanolamine transport via ABC system (n-C18:1, periplasm), encoded by B7R87_RS23665 or B7R87_RS08695.
- ATP [cytosol] + H2O [cytosol] + Phosphatidylglycerol (didodecanoyl, n-C12:0) [cytosol] => ADP [cytosol] + H+ [cytosol] + Phosphate [cytosol] + Phosphatidylglycerol (didodecanoyl, n-C12:0) [periplasm]. Phosphatidylglycerol transport via ABC system (n-C12:0, periplasm), encoded by B7R87_RS08695.
- ATP [cytosol] + H2O [cytosol] + Phosphatidylglycerol (ditetradecanoyl, n-C14:0) [cytosol] => ADP [cytosol] + H+ [cytosol] + Phosphate [cytosol] + Phosphatidylglycerol (ditetradecanoyl, n-C14:0) [periplasm]. Phosphatidylglycerol transport via ABC system (n-C14:0, periplasm), encoded by B7R87_RS08695.
- ATP [cytosol] + H2O [cytosol] + Phosphatidylglycerol (ditetradec-7-enoyl, n-C14:1) [cytosol] => ADP [cytosol] + H+ [cytosol] + Phosphate [cytosol] + Phosphatidylglycerol (ditetradec-7-enoyl, n-C14:1) [periplasm]. Phosphatidylglycerol transport via ABC system (n-C14:1, periplasm), encoded by B7R87_RS08695.
- ATP [cytosol] + H2O [cytosol] + Phosphatidylglycerol (dihexadecanoyl, n-C16:0) [cytosol] => ADP [cytosol] + H+ [cytosol] + Phosphate [cytosol] + Phosphatidylglycerol (dihexadecanoyl, n-C16:0) [periplasm]. Phosphatidylglycerol transport via ABC system (n-C16:0, periplasm), encoded by B7R87_RS08695.
- ATP [cytosol] + H2O [cytosol] + Phosphatidylglycerol (dihexadec-9-enoyl, n-C16:1) [cytosol] => ADP [cytosol] + H+ [cytosol] + Phosphate [cytosol] + Phosphatidylglycerol (dihexadec-9-enoyl, n-C16:1) [periplasm]. Phosphatidylglycerol transport via ABC system (n-C16:1, periplasm), encoded by B7R87_RS08695.
- ATP [cytosol] + H2O [cytosol] + Phosphatidylglycerol (dioctadecanoyl, n-C18:0) [cytosol] => ADP [cytosol] + H+ [cytosol] + Phosphate [cytosol] + Phosphatidylglycerol (dioctadecanoyl, n-C18:0) [periplasm]. Phosphatidylglycerol transport via ABC system (n-C18:0, periplasm), encoded by B7R87_RS08695.
- ATP [cytosol] + H2O [cytosol] + Phosphatidylglycerol (dioctadec-11-enoyl, n-C18:1) [cytosol] => ADP [cytosol] + H+ [cytosol] + Phosphate [cytosol] + Phosphatidylglycerol (dioctadec-11-enoyl, n-C18:1) [periplasm]. Phosphatidylglycerol transport via ABC system (n-C18:1, periplasm), encoded by B7R87_RS08695.
- ATP [cytosol] + H2O [cytosol] + Phosphatidylglycerophosphate (didodecanoyl, n-C12:0) [cytosol] => ADP [cytosol] + H+ [cytosol] + Phosphate [cytosol] + Phosphatidylglycerophosphate (didodecanoyl, n-C12:0) [periplasm]. Phosphatidylglycerophosphate transport via ABC system (n-C12:0, periplasm), encoded by B7R87_RS23665 or B7R87_RS08695.
- ATP [cytosol] + H2O [cytosol] + Phosphatidylglycerophosphate (dihexadecanoyl, n-C16:0) [cytosol] => ADP [cytosol] + H+ [cytosol] + Phosphate [cytosol] + Phosphatidylglycerophosphate (dihexadecanoyl, n-C16:0) [periplasm]. Phosphatidylglycerophosphate transport via ABC system (n-C16:0, periplasm), encoded by B7R87_RS23665 or B7R87_RS08695.
- ATP [cytosol] + H2O [cytosol] + Phosphatidylglycerophosphate (dioctadecanoyl, n-C18:0) [cytosol] => ADP [cytosol] + H+ [cytosol] + Phosphate [cytosol] + Phosphatidylglycerophosphate (dioctadecanoyl, n-C18:0) [periplasm]. Phosphatidylglycerophosphate transport via ABC system (n-C18:0, periplasm), encoded by B7R87_RS23665 or B7R87_RS08695.
- ATP [cytosol] + H2O [cytosol] + Phosphatidylglycerophosphate (dioctadec-11-enoyl, n-C18:1) [cytosol] => ADP [cytosol] + H+ [cytosol] + Phosphate [cytosol] + Phosphatidylglycerophosphate (dioctadec-11-enoyl, n-C18:1) [periplasm]. Phosphatidylglycerophosphate transport via ABC system (n-C18:1, periplasm), encoded by B7R87_RS23665 or B7R87_RS08695.
- ATP [cytosol] + H2O [cytosol] + Protoheme [cytosol] => ADP [cytosol] + H+ [cytosol] + Phosphate [cytosol] + Protoheme [periplasm]. Protoheme transport via ABC system (periplasm) (EC 3.6.3.41), no gene assigned.
- H2O [cytosol] + Diphosphate [cytosol] => 2 Phosphate [cytosol] + H+ [periplasm]. Inorganic diphosphatase (one proton translocation) (periplasm) (EC 3.6.1.1), encoded by WP_040915216.1.
- H+ [periplasm] + Propionate (n-C3:0) [periplasm] => H+ [cytosol] + Propionate (n-C3:0) [cytosol]. H+/Propionate symporter (periplasm), encoded by B7R87_RS30885.
- Sodium [periplasm] + Propionate (n-C3:0) [periplasm] => Sodium [cytosol] + Propionate (n-C3:0) [cytosol]. Na+/Propionate symporter (periplasm), encoded by B7R87_RS30885.
- ATP [cytosol] + H2O [cytosol] + L-Prolinylglycine [periplasm] => ADP [cytosol] + H+ [cytosol] + Phosphate [cytosol] + L-Prolinylglycine [cytosol]. L-Prolinylglycine (Pro-Gly) transport via ABC system (periplasm), encoded by (B7R87_RS25155 and B7R87_RS24175 and WP_006346819.1 and B7R87_RS18200 and B7R87_RS24155) or (B7R87_RS25155 and B7R87_RS22220 and WP_006346819.1 and B7R87_RS18200 and B7R87_RS24155) or (B7R87_RS25155 and B7R87_RS22220 and B7R87_RS18200 and B7R87_RS18195 and B7R87_RS24155) or (B7R87_RS24175 and WP_006346819.1 and B7R87_RS18200 and B7R87_RS24155 and B7R87_RS04920).
- H+ [periplasm] + L-Proline [periplasm] <=> H+ [cytosol] + L-Proline [cytosol]. L-proline reversible transport via proton symport (periplasm), encoded by B7R87_RS17090.
- ATP [cytosol] + H2O [cytosol] + Putrescine [periplasm] => ADP [cytosol] + H+ [cytosol] + Phosphate [cytosol] + Putrescine [cytosol]. Putrescine transport via ABC system (periplasm) (EC 3.6.3.31), encoded by WP_040914548.1 or (B7R87_RS29425 and B7R87_RS29415 and B7R87_RS24990 and B7R87_RS24980) or (B7R87_RS29420 and B7R87_RS29415 and B7R87_RS24990 and B7R87_RS24985) or (B7R87_RS24995 and B7R87_RS24990 and B7R87_RS24985 and B7R87_RS24925).
- H+ [periplasm] + Putrescine [periplasm] => H+ [cytosol] + Putrescine [cytosol]. Putrescine transport in via proton symport, encoded by WP_006346852.1.
- Sodium [periplasm] + Pyruvate [periplasm] => Sodium [cytosol] + Pyruvate [cytosol]. Pyruvate transport via sodium symport, encoded by B7R87_RS30885.
- ATP [cytosol] + H2O [cytosol] + D-Ribose [periplasm] => ADP [cytosol] + H+ [cytosol] + Phosphate [cytosol] + D-Ribose [cytosol]. D-ribose transport via ABC system (periplasm) (EC 3.6.3.17), encoded by B7R87_RS28590.
- ATP [cytosol] + H2O [cytosol] + Salmochelin-S4 [cytosol] => ADP [cytosol] + H+ [cytosol] + Phosphate [cytosol] + Salmochelin-S4 [periplasm]. Salmochelin S4 transport via ABC system periplasm, encoded by B7R87_RS09820.
- Phosphoenolpyruvate [cytosol] + Salicin [periplasm] => Pyruvate [cytosol] + Salicin 6-phosphate [cytosol]. Salicin transport via PEPPyr  periplasm, no gene assigned.
- H+ [periplasm] + Shikimate [periplasm] => H+ [cytosol] + Shikimate [cytosol]. Shikimate transport in via proton symport (periplasm), encoded by B7R87_RS00600.
- ATP [cytosol] + H2O [cytosol] + Spermidine [periplasm] => ADP [cytosol] + H+ [cytosol] + Phosphate [cytosol] + Spermidine [cytosol]. Spermidine transport via ABC system (periplasm) (EC 3.6.3.31), encoded by B7R87_RS29420 and B7R87_RS29415 and B7R87_RS24990 and B7R87_RS24985.
- ATP [cytosol] + H2O [cytosol] + Sulfoacetate [periplasm] => ADP [cytosol] + H+ [cytosol] + Phosphate [cytosol] + Sulfoacetate [cytosol]. Sulfoacetate transport via ABC system (periplasm), encoded by B7R87_RS27395 and B7R87_RS27385 and B7R87_RS27390.
- D-tartrate [periplasm] <=> D-tartrate [cytosol]. D Tartrate facilitated transport periplasm, no gene assigned.
- ATP [cytosol] + H2O [cytosol] + Taurine [periplasm] => ADP [cytosol] + H+ [cytosol] + Phosphate [cytosol] + Taurine [cytosol]. Taurine transport via ABC system (periplasm) (EC 3.6.3.36), encoded by B7R87_RS27395 and B7R87_RS27385 and B7R87_RS27390.
- L-Threonine [cytosol] + H+ [periplasm] => H+ [cytosol] + L-Threonine [periplasm]. L-threonine efflux transport via proton antiport (periplasm), encoded by B7R87_RS13185.
- H+ [periplasm] + 4-Hydroxybenzoate [periplasm] <=> 4-Hydroxybenzoate [cytosol] + H+ [cytosol]. UHBZ1t LPAREN pp RPAREN, encoded by B7R87_RS15215.
- H+ [periplasm] + Uracil [periplasm] => H+ [cytosol] + Uracil [cytosol]. Uracil transport in via proton symport (periplasm), encoded by B7R87_RS03930.
- L-Arabinose [periplasm] + H+ [periplasm] <=> L-Arabinose [cytosol] + H+ [cytosol]. L-arabinose transport via proton symport (periplasm), encoded by B7R87_RS15215.
- L-Arabinose [cytosol] + H+ [periplasm] => H+ [cytosol] + L-Arabinose [periplasm]. L-arabinose transport via proton antiport (periplasm), encoded by WP_006349283.1.
- H+ [periplasm] + Arsenate [periplasm] <=> Arsenate [cytosol] + H+ [cytosol]. Arsenate reversible transport via symport (periplasm), encoded by B7R87_RS14560.
- Arsenate [cytosol] + Sodium [periplasm] => Sodium [cytosol] + Arsenate [periplasm]. Arsenate transporter via sodium antiport (periplasm), encoded by arsB.
- ATP [cytosol] + H2O [cytosol] + L-Cysteine [periplasm] => ADP [cytosol] + L-Cysteine [cytosol] + H+ [cytosol] + Phosphate [cytosol]. L-cysteine uptake via ABC system (periplasm) (EC 3.6.3.21), encoded by B7R87_RS22870 and B7R87_RS22865 and B7R87_RS01440.
- L-Cysteine [cytosol] => L-Cysteine [periplasm]. L-cysteine export via facilitated transport, encoded by B7R87_RS25035.
- H+ [periplasm] + D Arabinose [periplasm] => H+ [cytosol] + D Arabinose [cytosol]. D-arabinose transport via proton symport (periplasm), encoded by B7R87_RS15215.
- H+ [periplasm] + D Arabinose [cytosol] => H+ [cytosol] + D Arabinose [periplasm]. D-arabinose transport via proton antiport (periplasm), encoded by B7R87_RS14405 or WP_006349283.1.
- H+ [periplasm] + Melibiose [periplasm] => H+ [cytosol] + Melibiose [cytosol]. Melibiose transport in via symport (periplasm), no gene assigned.
- Melibiose [cytosol] + H+ [periplasm] => H+ [cytosol] + Melibiose [periplasm]. Melibiose transport in via antiport (periplasm), encoded by WP_006349283.1.

Genes: B7R87_RS28070, B7R87_RS09330, B7R87_RS30885, B7R87_RS13290, B7R87_RS24450, B7R87_RS29890, B7R87_RS29875, B7R87_RS18205, B7R87_RS04920, WP_078902477.1, B7R87_RS25155, B7R87_RS24175, WP_006346819.1, B7R87_RS18200, B7R87_RS24155, B7R87_RS22220, B7R87_RS18195, B7R87_RS10365, B7R87_RS15215, WP_006349283.1, WP_006350893.1, B7R87_RS22860, B7R87_RS05055, arsB, B7R87_RS02450, B7R87_RS14560, B7R87_RS27395, B7R87_RS27385, B7R87_RS27390, B7R87_RS13300, WP_006350701.1, ptsP, B7R87_RS05155, B7R87_RS22870, B7R87_RS22865, B7R87_RS01440, B7R87_RS25035, B7R87_RS14405, obgE, B7R87_RS09820, B7R87_RS07815, WP_006346390.1, B7R87_RS05070, WP_040914581.1, B7R87_RS24715, B7R87_RS04720, WP_006350929.1, B7R87_RS18210, WP_006350927.1, B7R87_RS08695, B7R87_RS23665, WP_040915216.1, B7R87_RS17090, WP_040914548.1, B7R87_RS29425, B7R87_RS29415, B7R87_RS24990, B7R87_RS24980, B7R87_RS29420, B7R87_RS24985, B7R87_RS24995, B7R87_RS24925, WP_006346852.1, B7R87_RS28590, B7R87_RS00600, B7R87_RS13185, B7R87_RS03930